A KEGG organism pathway
Organism: Pseudomonas chlororaphis PCL1606 (Prokaryotes > Bacteria > other Gammaproteobacteria > Pseudomonas)
The steps and any description are KEGG's general ones. This genome's genes are matched to them by orthology.
Only part of this genome's gene assignments is listed here.

Reaction sequence 1:
1) Sulfate => Adenylyl sulfate. ATP + Sulfate <=> Diphosphate + Adenylyl sulfate (R00529, EC 2.7.7.4). Catalysed by bifunctional enzyme CysN/CysC: PCL1606_51570; sulfate adenylyltransferase subunit 2: PCL1606_51580.
2) Adenylyl sulfate => 3'-Phosphoadenylyl sulfate. ATP + Adenylyl sulfate <=> ADP + 3'-Phosphoadenylyl sulfate (R00509, EC 2.7.1.25). Catalysed by adenylylsulfate kinase: PCL1606_35640, PCL1606_55630; bifunctional enzyme CysN/CysC: PCL1606_51570.
3) 3'-Phosphoadenylyl sulfate => Sulfite. Thioredoxin + 3'-Phosphoadenylyl sulfate <=> Thioredoxin disulfide + Sulfite + Adenosine 3',5'-bisphosphate (R02021, EC 1.8.4.8). Catalysed by phosphoadenosine phosphosulfate reductase: PCL1606_41850.
4) Sulfite => Hydrogen sulfide. Hydrogen sulfide + 3 NADP+ + 3 H2O <=> Sulfite + 3 NADPH + 3 H+ (R00858, EC 1.8.1.2). Catalysed by sulfite reductase (NADPH) flavoprotein alpha-component: PCL1606_52410; sulfite reductase (NADPH) hemoprotein beta-component: PCL1606_24600, PCL1606_32640.

Further reactions:
* Thiosulfate => Tetrathionate. 2 Thiosulfate + 2 Ferricytochrome c <=> Tetrathionate + 2 Ferrocytochrome c (R00029, EC 1.8.2.2). Catalysed by thiosulfate dehydrogenase: PCL1606_26690.
* Hydrogen sulfide => Sulfur. Hydrogen sulfide + 2 Ferricytochrome c <=> Sulfur + 2 Ferrocytochrome c + 2 H+ (R09499, EC 1.8.2.3). Catalysed by sulfide dehydrogenase [flavocytochrome c] flavoprotein chain: PCL1606_32160.
* Hydrogen sulfide => L-Cysteine. O-Acetyl-L-serine + Hydrogen sulfide <=> L-Cysteine + Acetate (R00897, EC 2.5.1.47). Catalysed by cysteine synthase: PCL1606_46080, PCL1606_47930.

This pathway is Sulfur cycle - Pseudomonas chlororaphis PCL1606.
KEGG pathway pcz01320
Class: Pathway map

Modules complete in this genome:
* Cysteine biosynthesis, serine => cysteine (M00021)
* Assimilatory sulfate reduction, sulfate => H2S (M00176)
